One subsystem of Fischerella-sp-NIES-3754 (paromita98/RECONSTRUCTION-OF-GENOME-SCALE-METABOLIC-MODEL), a genome-scale metabolic model of an organism or community that the file does not name: 3 reactions and 3 genes.

reaction | equation | compartment | EC | gene rule | PMID
3-oxoadipate:NAD+ oxidoreductase | H+ + NADH + Maleylacetate => NAD + 3-Oxoadipate | cytosol | 1.3.1.32 | NZ_AP017305_1_109127_107763 or NZ_AP017305_1_5547759_5546338 or NZ_AP017305_1_5583292_5581853 | -
3-oxoadipate:NADP+ oxidoreductase | H+ + NADPH + Maleylacetate => NADP + 3-Oxoadipate | cytosol | 1.3.1.32 | NZ_AP017305_1_109127_107763 or NZ_AP017305_1_5547759_5546338 or NZ_AP017305_1_5583292_5581853 | -
maleylacetate reductase | H+ + NADH + 5-Methylmaleylacetate => NAD + 2-Methyl-3-oxoadipate | cytosol | 1.3.1.32 | NZ_AP017305_1_109127_107763 or NZ_AP017305_1_5547759_5546338 or NZ_AP017305_1_5583292_5581853 | -

Subsystem: 1,4-dichlorobenzene degradation